One subsystem of Path2Models BMID000000140923, a genome-scale metabolic model of Mycobacterium tuberculosis (strain ATCC 25177 / H37Ra): 1 reaction and 1 gene.
The model assigns no subsystems; reactions are grouped by the KEGG pathway of their KEGG reaction, so a group may be only a fragment of its pathway. Arrows are two-way because the pipeline did not curate directions.

reaction | equation | compartment | EC | gene rule | PMID
R07940 | 1,7-dimethylxanthine <-> 5-acetamido-6-formamido-3-methyluracil | intracellular | 2.3.1.5 | MRA_3605 | -

Subsystem: Caffeine metabolism